One subsystem of AGORA2 Escherichia coli P0305260 15, a genome-scale metabolic model of Escherichia coli P0305260 15, version 2.01: 6 reactions and 4 genes.

reaction | equation | compartment | EC | gene rule | PMID
L-ascorbate 6-phosphate lactonase | L-ascorbate-6-phosphate + H2O → 3-keto-L-gulonate-6-phosphate + H+ | cytosol | 3.1.1.- | ECP030526015_RS22720 | -
galactarate dehydratase | D-Galactarate → 5-Dehydro-4-deoxy-D-glucarate + H2O | cytosol | 4.2.1.42 | ECP030526015_RS16945 | -
5-dehydro-4-deoxyglucarate aldolase | 5-Dehydro-4-deoxy-D-glucarate → 2-Hydroxy-3-oxopropanoate + Pyruvate | cytosol | 4.1.2.20 | ECP030526015_RS16935 | -
2-dehydro-3-deoxyglucarate aldolase (EC 4.1.2.20) | 2-Hydroxy-3-oxopropanoate + Pyruvate ⇌ 2-Dehydro-3-deoxy-D-glucarate | cytosol | 4.1.2.20 | ECP030526015_RS16935 | -
glucarate dehydratase | D-glucarate(2-) → 5-Dehydro-4-deoxy-D-glucarate + H2O | cytosol | 4.2.1.40 | ECP030526015_RS15010 | -
D-glucarate hydro-lyase | D-glucarate(2-) → 2-Dehydro-3-deoxy-D-glucarate + H2O | cytosol | 4.2.1.40 | ECP030526015_RS15010 | -

Subsystem: Ascorbate and aldarate metabolism